One subsystem of AGORA2 Salmonella enterica subsp enterica serovar Paratyphi A str AKU 12601, a genome-scale metabolic model of Salmonella enterica subsp enterica serovar Paratyphi A str AKU 12601, version 2.01: 3 reactions and 2 genes.

1. nitric oxide dioxygenase, EC 1.14.12.17
   NADH + 2 Nitric oxide + 2 O2 → H+ + NAD+ + 2 Nitrate  (cytosol)
   Genes: 554290.9.325_88.peg
   MetaNetX MNXR3849

2. nitric oxide dioxygenase, EC 1.14.12.17
   NADPH + 2 Nitric oxide + 2 O2 → H+ + NADP+ + 2 Nitrate  (cytosol)
   Genes: 554290.9.325_88.peg
   MetaNetX MNXR3850

3. Ureidoglycolate hydrolase, EC 3.5.3.19
   H2O + 2 H+ + (-)-Ureidoglycolate → CO2 + glyoxylate + 2 Ammonium  (cytosol)
   Genes: SSPA_RS11085
   MetaNetX MNXR84388

Genes: 554290.9.325_88.peg, SSPA_RS11085

Subsystem: Nitrogen metabolism